One subsystem of AGORA2 Helicobacter pylori HP250AFiii, a genome-scale metabolic model of Helicobacter pylori HP250AFiii, version 2.01: 24 reactions and 31 genes.
Reactions are grouped by the subsystem they have in other AGORA2 strains.

1. 1-Pyrroline-4-hydroxy-2-carboxylate aminohydrolase (decyclizing), EC 3.5.4.22
   1-Pyrroline-4-hydroxy-2-carboxylate + H2O + H+ <-> 2,5-Dioxopentanoate + Ammonium  (cytoplasm)
   Genes: HMPREF1439_RS02795

2. 5-deoxyadenosine nuclosidase
   5-Deoxyadenosine + H2O -> 5-deoxyribose + Adenine  (cytoplasm)

3. N-acetylornithine carbamoyltransferase, EC 2.1.3.9
   N(2)-acetyl-L-ornithine + Carbamoyl phosphate -> N-Acetyl-L-citrulline + phosphate  (cytoplasm)
   Genes: HMPREF1439_RS09330 or WP_001949974.1

4. Adenosylmethionine Decarboxylase, EC 4.1.1.50
   S-Adenosyl-L-methionine + H+ -> S-Adenosylmethioninamine + CO2  (cytoplasm)

5. amidase, EC 3.5.1.4
   4-Guanidinobutanamide + H2O -> 4-Guanidinobutanoate + Ammonium  (cytoplasm)
   Genes: HMPREF1439_RS09630

6. L-Arginine:glycine amidinotransferase
   4-Aminobutanoate + L-arginine <-> 4-Guanidinobutanoate + Ornithine  (cytoplasm)
   Genes: WP_001950121.1 or HMPREF1439_RS02745

7. ornithine transaminase, EC 2.6.1.13
   2-Oxoglutarate + Ornithine -> L-Glutamate 5-semialdehyde + L-glutamate  (cytoplasm)

8. amidase, EC 3.5.1.4
   H2O + 2-Phenylacetamide -> Ammonium + phenylacetate  (cytoplasm)
   Genes: HMPREF1439_RS09630

9. amidase, EC 3.5.1.4
   Acetamide + H2O -> Acetate + Ammonium  (cytoplasm)
   Genes: HMPREF1439_RS09630

10. amidase, EC 3.5.1.4
   Acrylamide + H2O -> acrylate + Ammonium  (cytoplasm)
   Genes: HMPREF1439_RS09630

11. arginine decarboxylase, EC 4.1.1.19
   L-arginine + H+ -> agmatinium(2+) + CO2  (cytoplasm)
   Genes: HMPREF1439_RS07960 or WP_001949206.1

12. Agmantine deiminase, EC 3.5.3.12
   agmatinium(2+) + H2O -> N-Carbamoylputrescine + Ammonium  (cytoplasm)
   Genes: HMPREF1439_RS04555

13. Creatinine iminohydrolase
   creatinine + H2O + H+ <-> N-Methylhydantoin + Ammonium  (cytoplasm)
   Genes: HMPREF1439_RS05790 or WP_000825013.1 or HMPREF1439_RS05780

14. L-Erythro-4-Hydroxyglutamate:2-Oxoglutarate Aminotransferase, EC 2.6.1.1
   2-Oxoglutarate + erythro-4-hydroxy-L-glutamate(1-) -> 4-hydroxy-2-oxoglutarate(2-) + L-glutamate  (cytoplasm)
   Genes: WP_001949147.1 or HMPREF1439_RS04100

15. 2-dehydro-3-deoxy-phosphogluconate aldolase, EC 4.1.2.14
   4-hydroxy-2-oxoglutarate(2-) <-> glyoxylate + Pyruvate  (cytoplasm)
   Genes: (HMPREF1439_RS08705 and HMPREF1439_RS08705) or HMPREF1439_RS08705

16. gamma-glutamyl-gamma aminobutyric acid dehydrogenase, EC 1.2.1.-
   gamma-glutamyl-gamma-butyraldehyde + H2O + NADP+ <-> gamma-glutamyl-gamma aminobutyric acid + 2 H+ + NADPH  (cytoplasm)
   Genes: WP_001949375.1 or HMPREF1439_RS08555

17. Gamma-glutamyl-gamma aminobutyric acid dehydrogenase, NAD, EC 1.2.1.-
   gamma-glutamyl-gamma-butyraldehyde + H2O + NAD+ <-> gamma-glutamyl-gamma aminobutyric acid + 2 H+ + NADH  (cytoplasm)
   Genes: HMPREF1439_RS08555 or WP_001949375.1

18. Glutathionylspermidine synthetase, EC 6.3.1.8
   ATP + Reduced glutathione + Spermidine -> ADP + Glutathionylspermidine + H+ + phosphate  (cytoplasm)
   Genes: WP_001949875.1

19. methylthioadenosine nucleosidase, EC 3.2.2.16
   5-Methylthioadenosine + H2O -> 5-Methylthio-D-ribose + Adenine  (cytoplasm)

20. L-ProlineNADP+ 5-oxidoreductase, EC 1.5.1.2
   NADP+ + L-proline <-> 1-Pyrroline-5-carboxylate + 2 H+ + NADPH  (cytoplasm)
   Genes: WP_001949671.1 or HMPREF1439_RS07030

21. L-ProlineNAD+ 5-Oxidoreductase, EC 1.5.1.2, 1.5.99.8
   NAD+ + L-proline -> 1-Pyrroline-5-carboxylate + 2 H+ + NADH  (cytoplasm)
   Genes: WP_001949671.1 or HMPREF1439_RS07030

22. Proline Dehydrogenase, EC 1.5.-.-, 1.5.99.8
   FAD + L-proline -> 1-Pyrroline-5-carboxylate + FADH2 + H+  (cytoplasm)
   Genes: HMPREF1439_RS04525

23. Proline dehydrogenase (trans-4-Hydroxy-L-proline), EC 1.5.99.8
   trans-4-hydroxy-L-proline + FAD <-> L-1-Pyrroline-3-hydroxy-5-carboxylate + FADH2 + H+  (cytoplasm)
   Genes: HMPREF1439_RS04525

24. urease, EC 3.5.1.5
   H2O + 2 H+ + Urea -> CO2 + 2 Ammonium  (cytoplasm)
   Genes: (HMPREF1439_RS04430 and HMPREF1439_RS04425 and HMPREF1439_RS04425) or (HMPREF1439_RS04455 and (WP_033587470.1 or HMPREF1439_RS04445) and (HMPREF1439_RS04450 or WP_000238762.1) and (HMPREF1439_RS04440 or WP_000583090.1)) or HMPREF1439_RS05555

Genes: HMPREF1439_RS02795, HMPREF1439_RS09330, WP_001949974.1, HMPREF1439_RS04555, HMPREF1439_RS09630, WP_001950121.1, HMPREF1439_RS02745, HMPREF1439_RS07960, WP_001949206.1, HMPREF1439_RS05790, WP_000825013.1, HMPREF1439_RS05780, HMPREF1439_RS08705, WP_001949147.1, HMPREF1439_RS04100, WP_001949375.1, HMPREF1439_RS08555, WP_001949875.1, WP_001949671.1, HMPREF1439_RS07030, HMPREF1439_RS04525, HMPREF1439_RS04430, HMPREF1439_RS04425, HMPREF1439_RS04455, WP_033587470.1, HMPREF1439_RS04445, HMPREF1439_RS04450, WP_000238762.1, HMPREF1439_RS04440, WP_000583090.1, HMPREF1439_RS05555

Subsystem: Arginine and proline metabolism